L-asparagine biosynthesis III (tRNA-dependent) in an organism or community that the file does not name
Subsystem of Rectum.out.p_ctg.gfa.seq.fa.len.circular.fa.192 (ParkinsonLab/ChickenGIT_modeling), a genome-scale metabolic model of an organism or community that the file does not name. It holds 5 reactions and 3 genes.

1. L-Glutamine amidohydrolase, EC 3.5.1.38, 3.5.1.2
   H2O + L-Glutamine -> NH3 + L-Glutamate  (cytosol)

2. D-Glutamine amidohydrolase, EC 3.5.1.38, 3.5.1.2
   H2O + D-Glutamine -> NH3 + D-Glutamate  (cytosol)

3. L-Aspartate:tRNA(Asp) ligase (AMP-forming), EC 6.1.1.23
   ATP + L-Aspartate + tRNA(Asp) <-> PPi + H+ + AMP + L-Aspartyl-tRNA(Asp)  (cytosol)
   Genes: Rectum_out_p_ctg_gfa_seq_fa_len_circular_586283_587590

4. L-Aspartate:tRNAAsn ligase (AMP-forming), EC 6.1.1.23
   ATP + L-Aspartate + tRNA(Asn) -> PPi + H+ + AMP + Asp-tRNA(Asn)  (cytosol)
   Genes: Rectum_out_p_ctg_gfa_seq_fa_len_circular_586283_587590

5. asparaginyl-tRNA synthase (glutamine-hydrolysing), EC 6.3.5.6
   2 H2O + ATP + L-Glutamine + Asp-tRNA(Asn) -> Phosphate + 2 H+ + ADP + L-Glutamate + tRNA(Asn) + L-Asparagine  (cytosol)
   Genes: Rectum_out_p_ctg_gfa_seq_fa_len_circular_313372_314772 and Rectum_out_p_ctg_gfa_seq_fa_len_circular_314782_316188

Genes: Rectum_out_p_ctg_gfa_seq_fa_len_circular_586283_587590, Rectum_out_p_ctg_gfa_seq_fa_len_circular_313372_314772, Rectum_out_p_ctg_gfa_seq_fa_len_circular_314782_316188